Path2Models BMID000000142149: Dioxin degradation
Organism: Helicobacter pylori Aklavik117
1 reaction and 1 gene.
The model assigns no subsystems; reactions are grouped by the KEGG pathway of their KEGG reaction, so a group may be only a fragment of its pathway. Arrows are two-way because the pipeline did not curate directions.

1. R03966 (MNXR59574_i), EC 5.3.2.-, 5.3.2.6
   (3E)-2-oxohex-3-enedioate <=> (3E)-2-oxohex-3-enedioate  (intracellular)
   Genes: HPAKL117_04415